A KEGG organism pathway
Organism: Rhodococcus sp. AH-ZY2 (Prokaryotes > Bacteria > Actinomycetota > Rhodococcus)
Projected from a reference pathway through KEGG orthologs, so not all of it need apply to this organism.

## Reactions
D-Glucose 1-phosphate => dTDP-glucose. dTTP + D-Glucose 1-phosphate <=> Diphosphate + dTDP-glucose (R02328, EC 2.7.7.24). Catalysed by glucose-1-phosphate thymidylyltransferase: rfbA (QNA09_25655).
dTDP-glucose => dTDP-4-oxo-6-deoxy-D-glucose. dTDP-glucose <=> dTDP-4-oxo-6-deoxy-D-glucose + H2O (R06513, EC 4.2.1.46). Catalysed by dTDP-glucose 4,6-dehydratase: rfbB (QNA09_25660).

Name of this pathway: Acarbose and validamycin biosynthesis - Rhodococcus sp. AH-ZY2
KEGG pathway rhoy00525
Class: Metabolism > Biosynthesis of other secondary metabolites
